One subsystem of KBase model GCF_000270205.1, a genome-scale metabolic model of Candidatus Arthromitus sp. SFB-mouse-Japan: 9 reactions and 8 genes.
The model file names no subsystems; reactions are grouped by the subsystem or pathway that their identifiers have in BiGG, VMH, KEGG or MetaCyc, so a group may be only a fragment of its pathway.

1. L-glutamate 5-semialdehyde dehydratase (spontaneous)
   L-Glutamate5-semialdehyde -> H2O + H+ + 1-Pyrroline-5-carboxylate  (cytosol)

2. L-Proline:NAD+ 5-oxidoreductase, EC 1.5.1.2
   NADH + 2 H+ + 1-Pyrroline-5-carboxylate -> NAD + L-Proline  (cytosol)

3. L-arginine carboxy-lyase (agmatine-forming), EC 4.1.1.19
   L-Arginine + H+ -> CO2 + Agmatine  (cytosol)
   Genes: SFBM_RS04810 and SFBM_RS07315

4. L-Arginine amidinohydrolase, EC 3.5.3.1
   H2O + L-Arginine -> Ornithine + Urea  (cytosol)
   Genes: SFBM_RS06325

5. L-ornithine carboxy-lyase (putrescine-forming), EC 4.1.1.17
   Ornithine + H+ -> CO2 + Putrescine  (cytosol)
   Genes: SFBM_RS04810

6. 4-Aminobutyraldehyde:NAD+ oxidoreductase, EC 1.2.1.3
   H2O + NADP + 4-Aminobutanal -> NADPH + 2 H+ + GABA  (cytosol)
   Genes: SFBM_RS01205

7. 4-aminobutanal:NAD+ 1-oxidoreductase, EC 1.2.1.-, 1.2.1.19, 1.2.1.3
   H2O + NAD + 4-Aminobutanal -> NADH + 2 H+ + GABA  (cytosol)
   Genes: SFBM_RS01205

8. L-Glutamate 5-semialdehyde:NAD+ oxidoreductase, EC 1.2.1.88, 1.5.1.12
   H2O + NAD + L-Glutamate5-semialdehyde <-> NADH + L-Glutamate + 2 H+  (cytosol)
   Genes: SFBM_RS02925 and SFBM_RS02680 and SFBM_RS02920 and SFBM_RS02915

9. L-Ornithine:2-oxo-acid aminotransferase, EC 2.6.1.13
   L-Glutamate + L-Glutamate5-semialdehyde -> 2-Oxoglutarate + Ornithine  (cytosol)

Genes: SFBM_RS04810, SFBM_RS07315, SFBM_RS06325, SFBM_RS01205, SFBM_RS02925, SFBM_RS02680, SFBM_RS02920, SFBM_RS02915

Subsystem: Arginine and proline metabolism